De Novo Triacylglycerol Biosynthesis TG(14:0/20:2(11Z,14Z)/20:3(5Z,8Z,11Z)) (SMP0064218, PW065228)

Organism: Mus musculus
Category: Metabolic

Description:
A triglyceride (TG, triacylglycerol, TAG, or triacylglyceride) is an ester derived from glycerol and three fatty acids. Triglycerides are the main constituents of body fat in humans and other animals, as well as vegetable fat. They are also present in the blood to enable the bidirectional transference of adipose fat and blood glucose from the liver, and are a major component of human skin oils (Wikipedia). De novo biosynthesis of triglycerides is also known as the phosphatidic acid pathway, and it is mainly associated with the liver and adipose tissue. All membrane-localized enzymes are coloured dark green in the image. First, dihydroxyacetone phosphate (or glycerone phosphate) from glycolysis is used by the cytosolic enzyme glycerol-3-phosphate dehydrogenase [NAD(+)] to synthesize sn-glycerol 3-phosphate. Second, the mitochondrial outer membrane enzyme glycerol-3-phosphate acyltransferase esterifies an acyl-group to the sn-1 position of sn-glycerol 3-phosphate to form 1-acyl-sn-glycerol 3-phosphate (lysophosphatidic acid or LPA). The next three steps are localized to the endoplasmic reticulum membrane. The enzyme 1-acyl-sn-glycerol-3-phosphate acyltransferase converts LPA into phosphatidic acid (1,2-diacyl-sn-glycerol 3-phosphate) by esterifying an acyl-group to the sn-2 position of the glycerol backbone. Next, magnesium-dependent phosphatidate phosphatase catalyzes the conversion of phosphatidic acid into diacylglycerol. Last, the enzyme diacylglycerol O-acyltransferase synthesizes triacylglycerol from diacylglycerol and a fatty acyl-CoA.

Reactions:
1. NADH + Dihydroxyacetone phosphate + Hydrogen Ion => NAD + Glycerol 3-phosphate; catalyst: Glycerol-3-phosphate dehydrogenase [NAD(+)], cytoplasmic (Gpd1)
2. Tetradecanoyl-CoA + Glycerol 3-phosphate => Coenzyme A + LPA(14:0/0:0); catalyst: Glycerol-3-phosphate acyltransferase 1, mitochondrial (Gpam)
3. Transport: LPA(14:0/0:0) [Mitochondrial Outer Membrane] => LPA(14:0/0:0) [Endoplasmic Reticulum Membrane]
4. LPA(14:0/0:0) + Eicosadienoyl-CoA => Coenzyme A + PA(14:0/20:2(11Z,14Z)); catalyst: 1-acyl-sn-glycerol-3-phosphate acyltransferase beta (Agpat2)
5. Water + PA(14:0/20:2(11Z,14Z)) => DG(14:0/20:2(11Z,14Z)/0:0) + Phosphate; catalyst: Phosphatidate phosphatase LPIN1 (Lpin1)
6. DG(14:0/20:2(11Z,14Z)/0:0) + Meadoyl-CoA => Coenzyme A + TG(14:0/20:2(11Z,14Z)/20:3(5Z,8Z,11Z)); catalyst: Diacylglycerol O-acyltransferase 1 (Dgat1)

Linked pathways:
Glycolysis via Dihydroxyacetone phosphate

Proteins:
Diacylglycerol O-acyltransferase 1 (Dgat1, Q9Z2A7); Glycerol-3-phosphate acyltransferase 1, mitochondrial (Gpam, Q61586); Phosphatidate phosphatase LPIN1 (Lpin1, Q91ZP3); 1-acyl-sn-glycerol-3-phosphate acyltransferase beta (Agpat2, Q8K3K7); Glycerol-3-phosphate dehydrogenase [NAD(+)], cytoplasmic (Gpd1, P13707)

Metabolites:
Coenzyme A; DG(14:0/20:2(11Z,14Z)/0:0); Dihydroxyacetone phosphate; Eicosadienoyl-CoA; Glycerol 3-phosphate; Hydrogen Ion; LPA(14:0/0:0); Meadoyl-CoA; NAD; NADH; PA(14:0/20:2(11Z,14Z)); Phosphate; TG(14:0/20:2(11Z,14Z)/20:3(5Z,8Z,11Z)); Tetradecanoyl-CoA; Water